One subsystem of AGORA2 Bacillus cereus BAG5X1 1, a genome-scale metabolic model of Bacillus cereus BAG5X1 1, version 2.01: 15 reactions and 41 genes.

1. 2-Hydroxybutyrate:NAD+ Oxidoreductase, EC 1.1.1.27
   2-Hydroxybutyrate + NAD+ <=> 2-Oxobutanoate + H+ + NADH  (cytosol)
   Genes: WP_002112560.1 or IEE_RS02930 or IEE_RS02315 or WP_002200872.1 or WP_033716664.1 or IEE_RS16485

2. 2-Oxobutanoate formate lyase, EC 2.3.1.54
   2-Oxobutanoate + CoA => Formate + Propanoyl-CoA  (cytosol)
   Genes: IEE_RS23395

3. 2-Methylcitrate Synthase, EC 2.3.3.5
   H2O + Oxaloacetate + Propanoyl-CoA => 2-methylcitrate(3-) + CoA + H+  (cytosol)
   Genes: IEE_RS14715 or IEE_RS20360

4. 2-methylcitrate dehydratase, EC 4.2.1.79
   2-methylcitrate(3-) => (Z)-but-2-ene-1,2,3-tricarboxylate + H2O  (cytosol)
   Genes: IEE_RS14710 or WP_002157934.1

5. 2-Methylisocitrate Dehydratase, EC 4.2.1.99
   (Z)-but-2-ene-1,2,3-tricarboxylate + H2O <=> (2S,3R)-3-hydroxybutane-1,2,3-tricarboxylate  (cytosol)
   Genes: IEE_RS09305

6. methylisocitrate lyase, EC 4.1.3.30
   (2S,3R)-3-hydroxybutane-1,2,3-tricarboxylate <=> Pyruvate + Succinate  (cytosol)
   Genes: IEE_RS14705 or WP_002200579.1

7. Malonyl CoA pyruvate carboxytransferase
   Malonyl-CoA + Pyruvate <=> Acetyl-CoA + Oxaloacetate  (cytosol)
   Genes: WP_002199517.1 or IEE_RS07865

8. S 2 Methyl 3 oxopropanoyl CoA pyruvate carboxyltransferase
   (S)-methylmalonyl-CoA(5-) + Pyruvate <=> Oxaloacetate + Propanoyl-CoA  (cytosol)
   Genes: WP_002199517.1 or IEE_RS07865

9. Phosphate acetyltransferase, EC 2.3.1.8
   phosphate + Propanoyl-CoA => CoA + Propanoyl phosphate  (cytosol)
   Genes: WP_002113123.1 or IEE_RS00570

10. Propionate kinase, EC 2.7.2.1
   ADP + Propanoyl phosphate <=> ATP + Propionate  (cytosol)
   Genes: IEE_RS04260 or WP_002199174.1

11. Acetate Coenzyme A Ligase (ADP-Forming), EC 6.2.1.13
   ATP + CoA + Propionate => ADP + phosphate + Propanoyl-CoA  (cytosol)
   Genes: unknown gene and IEE_RS04015

12. Acetoacetyl Coenzyme A:Acetate Coa-Transferase, EC 6.2.1.16
   Acetoacetate + ATP + CoA => Acetoacetyl-CoA + AMP + Diphosphate  (cytosol)
   Genes: IEE_RS13895 and (WP_002112110.1 or WP_002198782.1 or WP_002201624.1 or WP_002199670.1 or WP_002201445.1 or IEE_RS01070 or IEE_RS21560 or IEE_RS04810 or IEE_RS20495 or IEE_RS26065 or IEE_RS09250 or IEE_RS16465)

13. ATP:branched-chain-fatty-acid 1-phosphotransferase
   ATP + H+ + Isobutyrate, 2-Methylpropanoate <=> 2-Methylpropanoyl phosphate + ADP  (cytosol)
   Genes: WP_002199546.1 or WP_002200950.1

14. 2-Hydroxybutane-1,2,4-tricarboxylate hydro-lyase
   Homocitrate <=> H2O + cis-Homoaconitate (iAF692)  (cytosol)
   Genes: WP_002200820.1

15. 3-Oxopropanoate:NADP+ oxidoreductase (decarboxylating, CoA-acetylating)
   CoA + 3-oxopropanoate + NADP+ <=> H+ + Malonyl-CoA + NADPH  (cytosol)
   Genes: WP_002200507.1 or IEE_RS08320 or IEE_RS14315 or WP_002014577.1

Genes: WP_002112560.1, IEE_RS02930, IEE_RS02315, WP_002200872.1, WP_033716664.1, IEE_RS16485, IEE_RS13895, WP_002112110.1, WP_002198782.1, WP_002201624.1, WP_002199670.1, WP_002201445.1, IEE_RS01070, IEE_RS21560, IEE_RS04810, IEE_RS20495, IEE_RS26065, IEE_RS09250, IEE_RS16465, IEE_RS04015, WP_002199546.1, WP_002200950.1, WP_002199517.1, IEE_RS07865, IEE_RS14710, WP_002157934.1, WP_002200820.1, IEE_RS14705, WP_002200579.1, IEE_RS14715, IEE_RS20360, IEE_RS09305, WP_002200507.1, IEE_RS08320, IEE_RS14315, WP_002014577.1, IEE_RS23395, IEE_RS04260, WP_002199174.1, WP_002113123.1, IEE_RS00570

Subsystem: Propanoate metabolism